One subsystem of Path2Models BMID000000140950, a genome-scale metabolic model of Blastococcus saxobsidens (strain DD2): 2 reactions and 3 genes.
The model assigns no subsystems; reactions are grouped by the KEGG pathway of their KEGG reaction, so a group may be only a fragment of its pathway. Arrows are two-way because the pipeline did not curate directions.

1. D-alanine:D-alanine ligase (ADP-forming), EC 6.3.2.4
   H(+) + D-alanyl-D-alanine + ADP + phosphate ⇌ 2 D-alanine zwitterion + ATP  (intracellular)
   Genes: BLASA_3824 or BLASA_5068
   KEGG R01150

2. alanine racemase, EC 5.1.1.1
   D-alanine zwitterion ⇌ L-alanine zwitterion  (intracellular)
   Genes: BLASA_4252
   KEGG R00401

Subsystem: D-Alanine metabolism